# Thiamine metabolism - Yersinia enterocolitica subsp. palearctica 105.5R(r) (serotype:O:9)
KEGG pathway yep00730
Organism: Yersinia enterocolitica subsp. palearctica 105.5R(r) (serotype:O:9) (Prokaryotes > Bacteria > Enterobacteria > Yersinia)
Projected from a reference pathway through KEGG orthologs, so not all of it need apply to this organism.
Class: Metabolism > Metabolism of cofactors and vitamins

## Thiamine biosynthesis, prokaryotes, AIR (+ DXP/tyrosine) => TMP/TPP (module M00127, complete in this genome)
(1) Sulfur-carrier protein => Adenylyl-[sulfur-carrier protein]. Sulfur-carrier protein + ATP <=> Adenylyl-[sulfur-carrier protein] + Diphosphate (R07459, EC 2.7.7.73). Catalysed by sulfur carrier protein ThiS adenylyltransferase: YE105_C0293.
(2) Adenylyl-[sulfur-carrier protein] => Thiocarboxy-[sulfur-carrier protein]. [Enzyme]-S-sulfanylcysteine + Adenylyl-[sulfur-carrier protein] + Reduced acceptor <=> AMP + Thiocarboxy-[sulfur-carrier protein] + [Enzyme]-cysteine + Acceptor (R07461, EC 2.8.1.4). Catalysed by tRNA uracil 4-sulfurtransferase: YE105_C1112.
(3) New starting compound: L-Tyrosine => Iminoglycine. L-Tyrosine + S-Adenosyl-L-methionine + Reduced acceptor <=> Iminoglycine + 4-Cresol + 5'-Deoxyadenosine + L-Methionine + Acceptor (R10246, EC 4.1.99.19). Catalysed by 2-iminoacetate synthase: YE105_C0290.
(4) 1-Deoxy-D-xylulose 5-phosphate + Iminoglycine + Thiocarboxy-[sulfur-carrier protein] => 2-[(2R,5Z)-2-Carboxy-4-methylthiazol-5(2H)-ylidene]ethyl phosphate. 1-Deoxy-D-xylulose 5-phosphate + Iminoglycine + Thiocarboxy-[sulfur-carrier protein] <=> 2-[(2R,5Z)-2-Carboxy-4-methylthiazol-5(2H)-ylidene]ethyl phosphate + Sulfur-carrier protein + 2 H2O (R10247, EC 2.8.1.10). Catalysed by thiazole synthase: YE105_C0291.
(5) 2-[(2R,5Z)-2-Carboxy-4-methylthiazol-5(2H)-ylidene]ethyl phosphate => 2-(2-Carboxy-4-methylthiazol-5-yl)ethyl phosphate. Reaction R09977. No gene is listed for this step.
(6) New starting compound: Aminoimidazole ribotide => 4-Amino-2-methyl-5-(phosphooxymethyl)pyrimidine. Aminoimidazole ribotide + S-Adenosyl-L-methionine <=> 4-Amino-2-methyl-5-(phosphooxymethyl)pyrimidine + 5'-Deoxyadenosine + L-Methionine + Formate + CO (R03472, EC 4.1.99.17). Catalysed by phosphomethylpyrimidine synthase: YE105_C0295.
(7) 4-Amino-2-methyl-5-(phosphooxymethyl)pyrimidine => 4-Amino-5-hydroxymethyl-2-methylpyrimidine diphosphate. ATP + 4-Amino-2-methyl-5-(phosphooxymethyl)pyrimidine <=> ADP + 4-Amino-5-hydroxymethyl-2-methylpyrimidine diphosphate (R04509, EC 2.7.4.7). Catalysed by hydroxymethylpyrimidine/phosphomethylpyrimidine kinase: YE105_C2998.
(8) 4-Amino-5-hydroxymethyl-2-methylpyrimidine diphosphate + 2-(2-Carboxy-4-methylthiazol-5-yl)ethyl phosphate => Thiamin monophosphate. 4-Amino-5-hydroxymethyl-2-methylpyrimidine diphosphate + 2-(2-Carboxy-4-methylthiazol-5-yl)ethyl phosphate <=> Thiamin monophosphate + Diphosphate + CO2 (R10712, EC 2.5.1.3). Catalysed by thiamine-phosphate pyrophosphorylase: YE105_C0294.
(9) Thiamin monophosphate => Thiamin diphosphate. ATP + Thiamin monophosphate <=> ADP + Thiamin diphosphate (R00617, EC 2.7.4.16). Catalysed by thiamine-monophosphate kinase: YE105_C1106.

## Thiamine salvage pathway, HMP/HET => TMP (module M00899, complete in this genome)
(1) 5-(2-Hydroxyethyl)-4-methylthiazole => 4-Methyl-5-(2-phosphooxyethyl)thiazole. ATP + 5-(2-Hydroxyethyl)-4-methylthiazole <=> ADP + 4-Methyl-5-(2-phosphooxyethyl)thiazole (R04448, EC 2.7.1.50). Catalysed by hydroxyethylthiazole kinase: YE105_C3245.
(2) New starting compound: 4-Amino-5-hydroxymethyl-2-methylpyrimidine => 4-Amino-2-methyl-5-(phosphooxymethyl)pyrimidine. ATP + 4-Amino-5-hydroxymethyl-2-methylpyrimidine <=> ADP + 4-Amino-2-methyl-5-(phosphooxymethyl)pyrimidine (R03471, EC 2.7.1.49). Catalysed by hydroxymethylpyrimidine/phosphomethylpyrimidine kinase: YE105_C2998.
(3) 4-Amino-2-methyl-5-(phosphooxymethyl)pyrimidine => 4-Amino-5-hydroxymethyl-2-methylpyrimidine diphosphate. Reaction R04509 (YE105_C2998), as in step 7 of module M00127.
(4) 4-Amino-5-hydroxymethyl-2-methylpyrimidine diphosphate + 4-Methyl-5-(2-phosphooxyethyl)thiazole => Thiamin monophosphate. 4-Amino-5-hydroxymethyl-2-methylpyrimidine diphosphate + 4-Methyl-5-(2-phosphooxyethyl)thiazole <=> Diphosphate + Thiamin monophosphate (R03223, EC 2.5.1.3). Catalysed by thiamine-phosphate pyrophosphorylase: YE105_C0294.

## Further reactions
* Thiamin monophosphate => Thiamine. Thiamin monophosphate + H2O <=> Thiamine + Orthophosphate (R02135, EC 3.1.3.1, 3.1.3.100). Catalysed by alkaline phosphatase: YE105_C2114; ribosome biogenesis GTPase / thiamine phosphate phosphatase: YE105_C0390.
* Thiamin diphosphate => Thiamin monophosphate. Thiamin diphosphate + H2O <=> Thiamin monophosphate + Orthophosphate (R00615, EC 3.6.1.-). Catalysed by ribosome biogenesis GTPase / thiamine phosphate phosphatase: YE105_C0390.
* Thiamin diphosphate => Thiamin triphosphate. Thiamin diphosphate + ADP <=> Thiamin triphosphate + AMP (R11319, EC 2.7.4.3). Catalysed by adenylate kinase: YE105_C1173.
* Thiamine => Thiamin monophosphate. ATP + Thiamine <=> ADP + Thiamin monophosphate (R02134, EC 2.7.1.89). Catalysed by thiamine kinase: YE105_C2466.
* D-Glyceraldehyde 3-phosphate + Pyruvate => 1-Deoxy-D-xylulose 5-phosphate. Pyruvate + D-Glyceraldehyde 3-phosphate <=> 1-Deoxy-D-xylulose 5-phosphate + CO2 (R05636, EC 2.2.1.7). Catalysed by 1-deoxy-D-xylulose-5-phosphate synthase: YE105_C1109.
* [Enzyme]-cysteine + L-Cysteine => [Enzyme]-S-sulfanylcysteine. [Enzyme]-cysteine + L-Cysteine <=> [Enzyme]-S-sulfanylcysteine + L-Alanine (R07460, EC 2.8.1.7). Catalysed by cysteine desulfurase: YE105_C3035.

## Modules complete in this genome
* Thiamine biosynthesis, prokaryotes, AIR (+ DXP/tyrosine) => TMP/TPP (M00127)
* Thiamine salvage pathway, HMP/HET => TMP (M00899)
